Pyrimidine synthesis in Enterococcus faecalis ERV68
Subsystem of AGORA2 Enterococcus faecalis ERV68, a genome-scale metabolic model of Enterococcus faecalis ERV68, version 2.01. It holds 22 reactions and 19 genes.

reaction | equation | compartment | EC | gene rule | PMID
Carbamoyl-Phosphate Synthase (Glutamine-Hydrolysing) | 2 ATP + L-glutamine + H2O + Bicarbonate => 2 ADP + Carbamoyl phosphate + L-glutamate + 2 H+ + phosphate | cytosol | 6.3.5.5 | 1134795.3.1200_4.peg or 1134795.3.1201_1.peg | -
aspartate carbamoyltransferase | L-aspartate + Carbamoyl phosphate => N-Carbamoyl-L-aspartate + H+ + phosphate | cytosol | 2.1.3.2 | 1134795.3.1198_5.peg | -
Dihydroorotase | (S)-dihydroorotate + H2O <=> N-Carbamoyl-L-aspartate + H+ | cytosol | 3.5.2.3 | 1134795.3.1199_6.peg | -
CTP Synthase (Glutamine) | ATP + L-glutamine + H2O + UTP => ADP + CTP + L-glutamate + 2 H+ + phosphate | cytosol | 6.3.4.2 | 1134795.3.2412_19.peg | -
Fumarate dependent DHORD | (S)-dihydroorotate + Fumarate => Orotate + Succinate | cytosol | 1.3.98.1 | 1134795.3.133_8.peg or 1134795.3.99_9.peg | -
Orotidine-5-phosphate pyrophosphate phosphoribosyltransferase | Orotate + 5-Phospho-alpha-D-ribose 1-diphosphate => Orotidine 5-phosphate + Diphosphate | cytosol | 2.4.2.10 | 1134795.3.1205_13.peg | -
Orotidine-5-Phosphate Decarboxylase | H+ + Orotidine 5-phosphate => CO2 + UMP | cytosol | 4.1.1.23 | 1134795.3.1204_14.peg | -
Uridine Kinase (ATP:Uridine) | ATP + Uridine => ADP + H+ + UMP | cytosol | 2.7.1.213, 2.7.1.48 | HMPREF1338_RS14480 or WP_002355702.1 | -
cytidine kinase (dCTP:Cytidine) | Cytidine + dCTP => CMP + dCDP + H+ | cytosol | 2.7.1.48 | HMPREF1338_RS14480 | -
cytidine kinase (dUTP:Cytidine) | Cytidine + dUTP => CMP + dUDP + H+ | cytosol | 2.7.1.48 | HMPREF1338_RS14480 | -
cytidine kinase (dATP:Cytidine) | Cytidine + dATP => CMP + dADP + H+ | cytosol | 2.7.1.48 | HMPREF1338_RS14480 | -
cytidine kinase (dGTP:Cytidine) | Cytidine + dGTP => CMP + dGDP + H+ | cytosol | 2.7.1.48 | HMPREF1338_RS14480 | -
cytidine kinase (dTTP:Cytidine) | Cytidine + dTTP => CMP + dTDP + H+ | cytosol | 2.7.1.48 | HMPREF1338_RS14480 | -
uridine kinase (GTP:Uridine) | GTP + Uridine => GDP + H+ + UMP | cytosol | 2.7.1.48 | HMPREF1338_RS14480 or WP_002355702.1 | -
uridine kinase (ITP:Uridine) | ITP(3-) + Uridine => H+ + IDP(3-) + UMP | cytosol | 2.7.1.48 | HMPREF1338_RS14480 or WP_002355702.1 | -
uridine kinase (UTP:Uridine) | Uridine + UTP => H+ + UDP + UMP | cytosol | 2.7.1.48 | HMPREF1338_RS14480 | -
uridine kinase (dCTP:Uridine) | dCTP + Uridine => dCDP + H+ + UMP | cytosol | 2.7.1.48 | HMPREF1338_RS14480 | -
uridine kinase (dUTP:Uridine) | dUTP + Uridine => dUDP + H+ + UMP | cytosol | 2.7.1.48 | HMPREF1338_RS14480 | -
uridine kinase (dATP:Uridine) | dATP + Uridine => dADP + H+ + UMP | cytosol | 2.7.1.48 | HMPREF1338_RS14480 | -
uridine kinase (dGTP:Uridine) | dGTP + Uridine => dGDP + H+ + UMP | cytosol | 2.7.1.48 | HMPREF1338_RS14480 | -
uridine kinase (dTTP:Uridine) | dTTP + Uridine => dTDP + H+ + UMP | cytosol | 2.7.1.48 | HMPREF1338_RS14480 | -
yUMP synthetase | alpha-D-Ribose 5-phosphate + uracil <=> H2O + Pseudouridine 5-phosphate | cytosol | 4.2.1.70 | ((HMPREF1338_RS07040 or HMPREF1338_RS19545 or WP_010715458.1) and HMPREF1338_RS16890) or (HMPREF1338_RS09920 and unknown gene and HMPREF1338_RS08880 and unknown genes and (WP_002357624.1 or HMPREF1338_RS10785)) | -